Gut microbiome atlas model msp_0373: Reactions with no subsystem (part 2 of 3)
Organism: [Clostridium] sp. 2789STDY5608884 (metagenomic species pangenome msp_0373)
474 reactions.

154. Phospholipase A2 (phosphatidate, n-C14:0) (periplasm), EC 3.1.1.4
   H2O + 1,2-ditetradecanoyl-sn-glycerol 3-phosphate → H+ + Myristic acid + 1-tetradecanoyl-sn-glycerol 3-phosphate  (cytosol)

155. Lysophospholipase L1 (2-acylglycerophosphotidate, n-C14:1) (periplasm), EC 3.1.1.5
   H2O + 1-tetradec-7-enoyl-sn-glycerol 3-phosphate → H+ + Glycerol-3-phosphate + tetradecenoate  (cytosol)

156. Phospholipase A1 (phosphatidate, n-C18:1) (periplasm), EC 3.1.1.32
   H2O + 1,2-dioctadec-11-enoyl-sn-glycerol 3-phosphate → H+ + octadecenoate + 2-octadec-11-enoyl-sn-glycerol 3-phosphate  (cytosol)

157. Lysophospholipase L2 (2-acylglycerophosphotidate, n-C18:1), EC 3.1.1.5
   H2O + 2-octadec-11-enoyl-sn-glycerol 3-phosphate → H+ + Glycerol-3-phosphate + octadecenoate  (cytosol)

158. Phospholipase A2 (phosphatidate, n-C18:1) (periplasm), EC 3.1.1.4
   H2O + 1,2-dioctadec-11-enoyl-sn-glycerol 3-phosphate → H+ + octadecenoate + 1-octadec-11-enoyl-sn-glycerol 3-phosphate  (cytosol)

159. Phospholipase A1 (phosphatidate, n-C14:1) (periplasm), EC 3.1.1.32
   H2O + 1,2-ditetradec-7-enoyl-sn-glycerol 3-phosphate → H+ + tetradecenoate + 2-tetradec-7-enoyl-sn-glycerol 3-phosphate  (cytosol)

160. Lysophospholipase L2 (2-acylglycerophosphotidate, n-C14:1), EC 3.1.1.5
   H2O + 2-tetradec-7-enoyl-sn-glycerol 3-phosphate → H+ + Glycerol-3-phosphate + tetradecenoate  (cytosol)

161. Phospholipase A2 (phosphatidate, n-C14:1) (periplasm), EC 3.1.1.4
   H2O + 1,2-ditetradec-7-enoyl-sn-glycerol 3-phosphate → H+ + tetradecenoate + 1-tetradec-7-enoyl-sn-glycerol 3-phosphate  (cytosol)

162. 1-tetradecanoyl-sn-glycerol 3-phosphate O-acyltransferase (n-C12:0), EC 2.3.1.51
   Dodecanoyl-ACP + 1-dodecanoyl-sn-glycerol 3-phosphate → ACP + 1,2-didodecanoyl-sn-glycerol 3-phosphate  (cytosol)

163. Phospholipase A1 (phosphatidate, n-C12:0) (periplasm), EC 3.1.1.32
   H2O + 1,2-didodecanoyl-sn-glycerol 3-phosphate → H+ + ddca + 2-dodecanoyl-sn-glycerol 3-phosphate  (cytosol)

164. Lysophospholipase L2 (2-acylglycerophosphotidate, n-C12:0), EC 3.1.1.5
   H2O + 2-dodecanoyl-sn-glycerol 3-phosphate → H+ + Glycerol-3-phosphate + ddca  (cytosol)

165. Phospholipase A2 (phosphatidate, n-C12:0) (periplasm), EC 3.1.1.4
   H2O + 1,2-didodecanoyl-sn-glycerol 3-phosphate → H+ + ddca + 1-dodecanoyl-sn-glycerol 3-phosphate  (cytosol)

166. Lysophospholipase L1 (2-acylglycerophosphotidate, n-C12:0) (periplasm), EC 3.1.1.5
   H2O + 1-dodecanoyl-sn-glycerol 3-phosphate → H+ + Glycerol-3-phosphate + ddca  (cytosol)

167. Glycerone phosphate phosphohydrolase (alkaline optimum), EC 3.1.3.1
   H2O + Glycerone-phosphate → Phosphate + H+ + Glycerone  (cytosol)

168. Dethiobiotin:sulfur sulfurtransferase, EC 2.8.1.6
   2 S + Dethiobiotin → BIOT + H2S  (cytosol)

169. Biotin:apo-[acetyl-CoA:carbondioxide ligase (ADP-forming)] ligase, EC 6.3.4.15
   ATP + H+ + BIOT + Apo-[acetyl-CoA carboxylase] → PPi + AMP + Holo-[acetyl-CoA carboxylase]  (cytosol)

170. protein N6-(octanoyl)lysine:sulfur sulfurtransferase, EC 2.8.1.8
   2 S-Adenosyl-L-methionine + 2 H2S + Protein N6-(octanoyl)lysine → 2 L-Methionine + 2 5'-Deoxyadenosine + Protein N6-(lipoyl)lysine  (cytosol)

171. Formate acetyltransferase-glycine, EC 1.97.1.4
   S-Adenosyl-L-methionine + Dihydroflavodoxin + [Formate C-acetyltransferase]-glycine ⇌ L-Methionine + 5'-Deoxyadenosine + Flavodoxin semiquinone + [Formate C-acetyltransferase]-glycin-2-yl radical  (cytosol)

172. sn-Glycero-3-phospho-1-inositol glycerophosphohydrolase, EC 3.1.4.44, 3.1.4.46
   H2O + sn-glycero-3-Phospho-1-inositol → Glycerol-3-phosphate + L-Inositol  (cytosol)

173. 5-Methyltetrahyfrofolate:(acceptor) oxidoreductase, EC 1.5.1.20, 1.7.99.5
   5-10-Methylenetetrahydrofolate + FADH2 ⇌ FAD + 5-Methyltetrahydrofolate  (cytosol)

174. Phenol sulfate sulfohydrolase, EC 3.1.6.1
   H2O + Arylsulfate → Sulfate + H+ + Phenol  (cytosol)

175. Sulfate adenyltransferase, EC 2.7.7.4
   H2O + ATP + GTP + Sulfate → Phosphate + PPi + GDP + APS  (cytosol)

176. S-(5-deoxy-D-ribos-5-yl)-L-homocysteine homocysteine-lyase, EC 4.4.1.21
   H2O + S-Ribosylhomocysteine → D-Ribose + Homocysteine  (cytosol)

177. N-D-ribosylpurine ribohydrolase, EC 3.2.2.1
   H2O + Nebularine ⇌ D-Ribose + Purine  (cytosol)

178. Purine nucleoside:orthophosphate ribosyltransferase, EC 2.4.2.1
   Phosphate + H+ + Nebularine ⇌ Purine + Ribose 1-phosphate  (cytosol)

179. Pyrimidine-nucleoside:orthophosphate alpha-D-ribosyltransferase, EC 2.4.2.2
   Phosphate + N-D-Ribosylpyrimidine ⇌ Pyrimidine + Ribose 1-phosphate  (cytosol)

180. citrate hydro-lyase, EC 4.2.1.3
   Citrate ⇌ Isocitrate  (cytosol)

181. ATP:cellobiose 6-phosphotransferase, EC 2.7.1.85
   ATP + CELB → ADP + cellobiose 6-phoshate  (cytosol)

182. 6-Phospho-beta-D-glucosyl-(1,4)-D-gluxose glucohydrolase, EC 3.2.1.86
   H2O + cellobiose 6-phoshate → D-Glucose + D-glucose-6-phosphate  (cytosol)

183. Amylomaltase (maltohexaose), EC 2.4.1.25
   Maltose + Maltohexaose ⇌ D-Glucose + Maltoheptaose  (cytosol)

184. Glucokinase, EC 2.7.1.2
   ATP + D-Glucose → ADP + beta-D-Glucose 6-phosphate  (cytosol)

185. beta-glucosidase (methyl-alpha-D-glucoside), EC 3.2.1.21
   H2O + alpha-Methyl-D-glucoside ⇌ D-Glucose + Methanol  (cytosol)

186. beta-glucosidase, EC 3.2.1.21
   H2O + beta-Methylglucoside ⇌ D-Glucose + Methanol  (cytosol)

187. Protein-L-glutamate-O4-methyl-ester acylhydrolase, EC 3.1.1.61
   H2O + Protein glutamate methyl ester ⇌ H+ + Methanol + Protein glutamate  (cytosol)

188. S-Adenosyl-L-methionine:protein-L-glutamate O-methyltransferase, EC 2.1.1.80
   S-Adenosyl-L-methionine + Protein glutamate → S-Adenosyl-homocysteine + Protein glutamate methyl ester  (cytosol)

189. rxn11511, EC 3.5.-.-
   H2O + Fructoselysine 6-phosphate ⇌ L-Lysine + D-glucose-6-phosphate  (cytosol)

190. Lysyl-tRNA synthetase, EC 6.1.1.6
   ATP + L-Lysine + H+ + tRNA(Lys) → PPi + AMP + L-Lysine-tRNA (Lys)  (cytosol)

191. Cellobiose 2-epimerase, EC 5.1.3.11
   CELB ⇌ D-Glucosyl-D-mannose  (cytosol)

192. Lactose 6-phosphate galactohydrolase, EC 3.2.1.23
   H2O + Lactose-6-phosphate → Phosphate + H+ + LACT  (cytosol)

193. Lactose galactohydrolase, EC 3.2.1.108, 3.2.1.23
   H2O + LACT → D-Glucose + Galactose  (cytosol)

194. aldose-1-epimerase, EC 5.1.3.3
   beta D-Galactose ⇌ Galactose  (cytosol)

195. Dihydrolipoamide:NAD+ oxidoreductase, EC 1.8.1.4
   NAD + Dihydrolipoamide ⇌ NADH + H+ + Lipoamide  (cytosol)

196. N-Acyl-O-acetylneuraminate O-acetylesterase, EC 3.1.1.53
   H2O + N-Acetyl-O-acetylneuraminate → Acetate + H+ + Neu5Ac  (cytosol)

197. UDPglucose:sterol 3-O-beta-D-glucosyltransferase, EC 2.4.1.173
   UDP-glucose + Sterol ⇌ UDP + Sterol 3-beta-D-glucoside  (cytosol)

198. Pyrimidine-5'-nucleotide phosphoribo(deoxyribo)hydrolase, EC 3.2.2.10
   H2O + Pyrimidine 5'-nucleotide → 3 H+ + ribose-5-phosphate + Pyrimidine  (cytosol)

199. Shikimate:NADP+ 5-oxidoreductase, EC 1.1.1.25
   NADPH + H+ + 5-Dehydroshikimate → NADP + Shikimate  (cytosol)

200. O-Succinyl-L-homoserine succinate-lyase (adding cysteine), EC 2.5.1.48, 4.2.99.9
   Succinate + Cystathionine ⇌ L-Cysteine + O-Succinyl-L-homoserine  (cytosol)

201. (R)-10-Hydroxystearate 10-hydro-lyase, EC 4.2.1.53
   H2O + Oleate → (R)-10-Hydroxystearate  (cytosol)

202. D-O-Phosphoserine phosphohydrolase, EC 3.1.3.3
   H2O + D-O-Phosphoserine → Phosphate + H+ + D-Serine  (cytosol)

203. 2-Propyn-1-al:NAD+ oxidoreductase, EC 1.2.1.3
   H2O + NAD + 2-Propyn-1-al → NADH + 2 H+ + Propynoate  (cytosol)

204. dTDPglucose 4-epimerase, EC 5.1.3.2
   dTDPglucose ⇌ dTDP-galactose  (cytosol)

205. 2-Acetolactate methylmutase, EC 5.4.99.3, 1.1.1.86
   2-Oxo-3-hydroxyisovalerate → ALCTT  (cytosol)

206. 3'-Ribonucleotide phosphohydrolase, EC 3.1.3.6
   H2O + 3'-Ribonucleotide → Phosphate + H+ + Ribonucleoside  (cytosol)

207. (2R,3S)-2,3-dimethylmalate hydro-lyase (dimethylmaleate-forming), EC 4.2.1.85
   (2R,3S)-2,3-Dimethylmalate ⇌ H2O + Dimethylmaleic acid  (cytosol)

208. Nucleoside-2',3'-cyclic-phosphate 3'-nucleotidohydrolase, EC 3.1.4.16
   H2O + 2',3'-Cyclic nucleotide → Nucleoside 3'-phosphate  (cytosol)

209. Galactosylglycerol galactohydrolase, EC 3.2.1.23
   H2O + Galactosylglycerol → Glycerol + Galactose  (cytosol)

210. (S,S)-Butane-2,3-diol:NAD+ oxidoreductase, EC 1.1.1.76
   NAD + (S,S)-2,3-Butanediol ⇌ NADH + H+ + (S)-Acetoin  (cytosol)

211. Digalactosylceramide galactohydrolase, EC 3.2.1.22
   H2O + Digalactosylceramide → Galactose + Cerebroside  (cytosol)

212. N-Acetylmuramoyl-Ala amidohydrolase, EC 3.5.1.28
   H2O + N-Acetylmuramoyl-Ala ⇌ L-Alanine + N-Acetyl-D-muramoate  (cytosol)

213. N-Acetylmuramoyl-Ala amidohydrolase, EC 3.5.1.28
   H2O + N-Acetylmuramoyl-Ala ⇌ L-Alanine + N-Acetylmuramate  (cytosol)

214. Trihexosylceramide N-acetylhexosaminohydrolase, EC 3.2.1.52
   H2O + Globoside → N-Acetyl-D-chondrosamine + Trihexosylceramide  (cytosol)

215. 3-Phospho-D-erythronate hydro-lyase, EC 4.2.1.11
   3-Phospho-D-erythronate ⇌ H2O + Phosphoenol-4-deoxy-3-tetrulosonate  (cytosol)

216. (S)-4-Amino-5-oxopentanoate:NADP+ 5-oxidoreductase, EC 1.2.1.41
   NADP + Phosphate + L-Glutamate1-semialdehyde ⇌ NADPH + L-Glutamyl 1-phosphate  (cytosol)

217. Glycodeoxycholate amidohydrolase, EC 3.5.1.24
   H2O + Glycodeoxycholate ⇌ Glycine + Deoxycholate  (cytosol)

218. Taurodeoxycholate amidohydrolase, EC 3.5.1.24
   H2O + Taurodeoxycholate ⇌ Taurine + Deoxycholate  (cytosol)

219. ATP:L-methione S-adenosyltransferase, EC 2.5.1.6
   H2O + ATP + Selenomethionine ⇌ Phosphate + PPi + Se-Adenosylselenomethionine  (cytosol)

220. dTDP-6-deoxy-L-mannose:NADP+ 4-oxidoreductase, EC 1.1.1.133
   NADPH + H+ + GDP-4-oxo-L-rhamnose → NADP + GDP-L-rhamnose  (cytosol)

221. rxn03282, EC 1.1.1.1
   NAD + 5beta-Cholestane-3alpha,7alpha,26-triol ⇌ NADH + H+ + 3alpha,7alpha-Dihydroxy-5beta-cholestan-26-al  (cytosol)

222. 3alpha,7alpha-Dihydroxy-5beta-cholestan-26-al:NAD+ oxidoreductase, EC 1.2.1.3
   H2O + NAD + 3alpha,7alpha-Dihydroxy-5beta-cholestan-26-al → NADH + 2 H+ + 3alpha,7alpha-Dihydroxy-5beta-cholestanate  (cytosol)

223. Bilirubin beta-diglucuronide glucuronosohydrolase, EC 3.2.1.31
   2 H2O + 4 H+ + Bilirubin-bisglucuronoside → 2 Glucuronate + D-Urobilinogen  (cytosol)

224. Bilirubin beta-diglucuronide glucuronosohydrolase, EC 1.-.-.-, 3.2.1.31
   2 H2O + 6 H+ + Bilirubin-bisglucuronoside + Donor ⇌ 2 Glucuronate + D-Urobilinogen + Oxidized donor  (cytosol)

225. Undecaprenyl-diphospho-N-acetylmuramoyl-(N-acetylglucosamine)-, EC 6.3.1.2
   ATP + NH3 + Undecaprenyl-diphospho-N-acetylmuramoyl--N-acetylglucosamine-L-ala-D-glu-meso-2-6-diaminopimeloyl-D-ala-D-ala → ADP + Phosphate + H+ + Undecaprenyl-diphospho-N-acetylmuramoyl-(N-acetylglucosamine)-L-alanyl-D-glutaminyl-meso-2,6-diaminopimeloyl-D-alanyl-D-alanine  (cytosol)

226. Gal-beta1->3GalNAc-beta1->4Gal-beta1->4Glc-beta1->1'Cer, EC 3.2.1.23
   H2O + GA1 → Galactose + GA2  (cytosol)

227. beta-D-Galactosyl-1,4-beta-D-glucosylceramide, EC 3.2.1.52
   H2O + GA2 → N-Acetyl-D-chondrosamine + LacCer  (cytosol)

228. rxn03548, EC 1.1.1.1
   trans-3-Chloro-2-propene-1-ol → 2 H+ + 3-Chloroallyl aldehyde  (cytosol)

229. ADPglucose:sn-glycerol-3-phosphate 2-beta-D-glucosyltransferase, EC 1.2.1.3
   H2O + 3-Chloroallyl aldehyde → 3 H+ + cis-3-Chloroacrylic acid  (cytosol)

230. rxn03549, EC 1.1.1.1
   cis-3-Chloro-2-propene-1-ol → 2 H+ + 3-Chloroallyl aldehyde  (cytosol)

231. 2-Hydroxy-5-methyl-cis,cis-muconic semialdehyde formylhydrolase, EC 3.7.1.9
   H2O + 2-Hydroxy-5-methyl-cis,cis-muconic semialdehyde → Formate + H+ + 2-Oxohex-trans-4-enoate  (cytosol)

232. Formyl-L-methionyl peptide amidohydrolase, EC 3.5.1.88
   H2O + Formyl-L-methionyl peptide ⇌ Formate + H+ + Methionyl peptide  (cytosol)

233. beta-D-Galactopyranosyl-(13)-N-acetyl-D-hexosamine:phosphate, EC 2.4.1.211
   Phosphate + H+ + Lacto-N-biose ⇌ N-Acetyl-D-glucosamine + D-Galactose 1-phosphate  (cytosol)

234. D-galactose 1-phosphatase, EC 3.1.3.10
   H2O + D-Galactose 1-phosphate → Phosphate + H+ + Galactose  (cytosol)

235. trans-hexaprenyltranstransferase, EC 2.5.1.30
   Isopentenyldiphosphate + all-trans-Hexaprenyl diphosphate → PPi + all-trans-Heptaprenyl diphosphate  (cytosol)

236. rxn12008, EC 2.5.1.-
   Isopentenyldiphosphate + all-trans-Heptaprenyl diphosphate → PPi + Farnesylfarnesylgeraniol  (cytosol)

237. (E)-octaprenyl-diphosphate:isopentenyl-diphosphate, EC 2.5.1.11
   Isopentenyldiphosphate + Farnesylfarnesylgeraniol → PPi + Solanesyl diphosphate  (cytosol)

238. (E)-nonaprenyl-diphosphate:isopentenyl-diphosphatenonaprenyltranstransferase, EC 2.5.1.-
   Isopentenyldiphosphate + Solanesyl diphosphate → PPi + all trans Decaprenyl diphosphate  (cytosol)

239. di-trans,poly-cis-decaprenyl-diphosphate:isopentenyl-diphosphate, EC 2.5.1.31
   Isopentenyldiphosphate + all trans Decaprenyl diphosphate → PPi + Bactoprenyl diphosphate  (cytosol)

240. murein polymerizing transglycosylase 2 (three linked units)
   Undecaprenyl-diphospho-N-acetylmuramoyl--N-acetylglucosamine-L-ala-D-glu-meso-2-6-diaminopimeloyl-D-ala-D-ala + two linked disacharide pentapeptide murein units (uncrosslinked, middle of chain) ⇌ Bactoprenyl diphosphate + three linked disacharide pentapeptide murein units (uncrosslinked, middle of chain)  (cytosol)

241. murein crosslinking transpeptidase 1A:(A2pm->D-ala) (periplasm)
   three linked disacharide pentapeptide murein units (uncrosslinked, middle of chain) ⇌ 2 D-Alanine + three disacharide linked murein units (pentapeptide crosslinked tetrapeptide (A2pm->D-ala) tetrapeptide corsslinked tetrapeptide (A2pm->D-ala)) (middle of chain)  (cytosol)

242. D-alanine:oxygen oxidoreductase (deaminating), EC 1.4.3.3, 1.4.3.19
   H2O + O2 + D-Alanine → NH3 + Pyruvate + H2O2  (cytosol)

243. murein D,D-carboxypeptidase (murein5px4p) (periplasm), EC 3.4.16.4
   H2O + two disacharide linked murein units, pentapeptide crosslinked tetrapeptide (A2pm->D-ala) (middle of chain) ⇌ D-Alanine + two disacharide linked murein units, tetrapeptide corsslinked tetrapeptide (A2pm->D-ala) (middle of chain)  (cytosol)

244. murein D,D-carboxypeptidase (murein5px4px4p) (periplasm), EC 3.4.16.4
   H2O + three disacharide linked murein units (pentapeptide crosslinked tetrapeptide (A2pm->D-ala) tetrapeptide corsslinked tetrapeptide (A2pm->D-ala)) (middle of chain) ⇌ D-Alanine + three disacharide linked murein units (tetrapeptide crosslinked tetrapeptide (A2pm->D-ala) & tetrapeptide corsslinked tetrapeptide (A2pm->D-ala)) (middle of chain)  (cytosol)

245. murein D,D-carboxypeptidase (murein5p5p) (periplasm), EC 3.4.16.4
   H2O + two linked disacharide pentapeptide murein units (uncrosslinked, middle of chain) ⇌ D-Alanine + two linked disacharide pentapeptide and tetrapeptide murein units (uncrosslinked, middle of chain)  (cytosol)

246. murein D,D-carboxypeptidase (murein5p4p) (periplasm), EC 3.4.16.4
   H2O + two linked disacharide pentapeptide and tetrapeptide murein units (uncrosslinked, middle of chain) ⇌ D-Alanine + two linked disacharide tetrapeptide murein units (uncrosslinked, middle of chain)  (cytosol)

247. murein D,D-carboxypeptidase (murein5p3p) (periplasm), EC 3.4.16.4
   H2O + two linked disacharide pentapeptide and tripeptide murein units (uncrosslinked, middle of chain) ⇌ D-Alanine + two linked disacharide tetrapeptide and tripeptide murein units (uncrosslinked, middle of chain)  (cytosol)

248. murein L,D-carboxypeptidase (murein4p4p) (periplasm), EC 3.4.17.13
   H2O + two linked disacharide tetrapeptide murein units (uncrosslinked, middle of chain) ⇌ D-Alanine + two linked disacharide tetrapeptide and tripeptide murein units (uncrosslinked, middle of chain)  (cytosol)

249. murein L,D-carboxypeptidase (murein4p3p) (periplasm), EC 3.4.17.13
   H2O + two linked disacharide tetrapeptide and tripeptide murein units (uncrosslinked, middle of chain) ⇌ D-Alanine + two linked disacharide tripeptide murein units (uncrosslinked, middle of chain)  (cytosol)

250. D-alanine-poly(phosphoribitol) ligase, EC 6.1.1.13
   45 ATP + 45 D-Alanine + Prenol-45n teichoic acid → 45 PPi + 45 AMP + Prenol-45n teichoic acid-alanine substituted  (cytosol)

251. Teichoic acid (D-alanine substituted) export, EC 3.6.3.40
   Prenol-45n teichoic acid-alanine substituted + Peptidoglycan polymer (n-1 subunits) → Undecaprenylphosphate + glycerol teichoic acid (n=45), linked, D-ala substituted  (cytosol)

252. murein D,D-endopeptidase (murein5px4p) (periplasm)
   H2O + two disacharide linked murein units, pentapeptide crosslinked tetrapeptide (A2pm->D-ala) (middle of chain) ⇌ two linked disacharide pentapeptide and tetrapeptide murein units (uncrosslinked, middle of chain)  (cytosol)

253. rxn04866, EC 1.1.1.271
   NADPH + H+ + GDP-4-keto-6-L-deoxygalactose → NADP + GDP-L-fucose  (cytosol)

254. GDP-L-fucose:beta-D-galactosyl-N-acetyl-D-glucosaminyl-R, EC 2.4.1.65
   GDP-L-fucose + 1,3-beta-D-Galactosyl-N-acetyl-D-glucosaminyl-R ⇌ GDP + 1,3-beta-D-Galactosyl-(alpha-1,4-L-fucosyl)-N-acetyl-D-glucosaminyl- R  (cytosol)

255. GDP-L-fucose:1,4-beta-D-galactosyl-N-acetyl-D-glucosaminyl-R, EC 2.4.1.152
   GDP-L-fucose + 1,4-beta-Galactosyl-N-acetyl-D-glucosaminyl-R ⇌ GDP + 1,4-beta-D-Galactosyl-(alpha-1,3-L-fucosyl)-N-acetyl-D-glucosaminyl- R  (cytosol)

256. GDP-L-fucose:beta-D-galactosyl-R 2-fucosyltransferase, EC 2.4.1.69
   GDP-L-fucose + beta-D-Galactosyl-R ⇌ GDP + alpha-L-Fucosyl-1,2-beta-D-galactosyl-R  (cytosol)

257. L-iditol:NAD+ 2-oxidoreductase, EC 1.1.1.14
   NADH + H+ + L-Sorbose → NAD + L-Iditol  (cytosol)

258. 5'-ribonucleotide phosphohydrolase, EC 3.1.3.5
   H2O + 5'-Ribonucleotide → Phosphate + H+ + Ribonucleoside  (cytosol)

259. S-prenyl-L-cysteine:oxygen oxidoreductase, EC 1.8.3.5
   H2O + O2 + Prenyl-L-cysteine → H2O2 + L-Cysteine + Prenal  (cytosol)

260. cysteine synthase (Thiosulfate), EC 4.2.99.8, 2.5.1.47, 2.5.1.49
   H2S2O3 + O-Acetyl-L-serine + trdrd → Acetate + Sulfite + L-Cysteine + trdox  (cytosol)

261. Chloride:hydrogen-peroxide oxidoreductase, EC 1.11.1.10
   H2O2 + 2 Cl- + 2 RH ⇌ 2 H2O + 2 RCl  (cytosol)

262. Aldehyde:NAD+ oxidoreductase, EC 1.2.1.3
   H2O + NAD + RCHO → NADH + Carboxylic acid + 2 H+  (cytosol)

263. 3-Acylpyruvate acylhydrolase, EC 3.7.1.5
   H2O + 3-Acylpyruvate → Pyruvate + Carboxylic acid + H+  (cytosol)

264. Secondary_alcohol:NAD+ oxidoreductase, EC 1.1.1.1
   NADH + H+ + Ketone → NAD + Secondary alcohol  (cytosol)

265. Orthophosphoric-monoester phosphohydrolase (alkaline optimum), EC 3.1.3.1, 3.1.3.2
   H2O + Phosphate monoester → Phosphate + Alcohol + H+  (cytosol)

266. Dethiobiotin:sulfur sulfurtransferase, EC 2.8.1.6
   2 S-Adenosyl-L-methionine + S + Dethiobiotin → 2 L-Methionine + BIOT + 2 5'-Deoxyadenosine  (cytosol)

267. L-Histidinal:NAD+ oxidoreductase, EC 1.1.1.23
   2 NADH + H+ + L-Histidine → H2O + 2 NAD + L-Histidinal  (cytosol)

268. 2-Lysophosphatidylcholine acylhydrolase, EC 3.1.1.5
   2 H2O + Lecithin → 2 Carboxylic acid + 2 H+ + Glycerophosphocholine  (cytosol)

269. Phosphatidylcholine 2-acylhydrolase, EC 3.1.1.4
   H2O + Lecithin → Carboxylic acid + H+ + 2-Lysolecithin  (cytosol)

270. Phosphatidylcholine 1-acylhydrolase, EC 3.1.1.32
   H2O + Lecithin → Carboxylic acid + H+ + 3-Lysolecithin  (cytosol)

271. 2-Acyl-sn-glycero-3-phosphocholine acylhydrolase, EC 3.1.1.5
   H2O + 3-Lysolecithin → Carboxylic acid + H+ + Glycerophosphocholine  (cytosol)

272. D-Amino-acid:oxygen oxidoreductase (deaminating), EC 1.4.3.3
   H2O + O2 + H+ + D-Amino acid → NH3 + H2O2 + 2-Oxo acid  (cytosol)

273. rxn05778, EC 1.4.1.1, 1.4.1.2, 1.4.1.3, 1.4.1.4, 1.4.1.5, 1.4.1.7, 1.4.1.8, 1.4.1.9, 1.4.1.10, 1.4.1.12, 1.4.1.15, 1.4.1.19, 1.4.1.20
   NADH + NH3 + 2-Oxo acid → H2O + NAD + alpha-Amino acid  (cytosol)

274. rxn07053, EC 1.4.3.1, 1.4.3.2, 1.4.3.3, 1.4.3.7, 1.4.3.11
   H2O + O2 + H+ + alpha-Amino acid → NH3 + H2O2 + 2-Oxo acid  (cytosol)

275. rxn05779, EC 1.4.1.1, 1.4.1.2, 1.4.1.3, 1.4.1.4, 1.4.1.5, 1.4.1.7, 1.4.1.8, 1.4.1.9, 1.4.1.10, 1.4.1.12, 1.4.1.15, 1.4.1.19, 1.4.1.20
   NADPH + NH3 + 2-Oxo acid → H2O + NADP + alpha-Amino acid  (cytosol)

276. (S)-2-Hydroxy-acid:oxygen 2-oxidoreductase, EC 1.1.3.15
   O2 + (S)-2-Hydroxyacid → H2O2 + 2-Oxo acid  (cytosol)

277. triacylglycerol acylhydrolase, EC 3.1.1.3, 3.1.1.34, 3.1.1.79
   H2O + Triglyceride → Carboxylic acid + H+ + 1,2-Diacyl-sn-glycerol  (cytosol)

278. 1,2-Diacyl-sn-glycerol acylhydrolase, EC 3.1.1.3
   H2O + 1,2-Diacyl-sn-glycerol → Carboxylic acid + H+ + 2-Glyceride  (cytosol)

279. acyl-[acyl-carrier-protein]:NAD+ oxidoreductase, EC 1.3.1.9
   NADH + H+ + trans-2,3-Dehydroacyl-[acyl-carrier protein] → NAD + Acyl-[acyl-carrier protein]  (cytosol)

280. Acyl-[acyl-carrier protein]:NADP+ oxidoreductase (A-specific), EC 1.3.1.10, 1.3.1.39
   NADPH + H+ + trans-2,3-Dehydroacyl-[acyl-carrier protein] → NADP + Acyl-[acyl-carrier protein]  (cytosol)

281. NADH:ubiquinone oxidoreductase, EC 1.6.5.3
   NADH + H+ + Q → NAD + QH2  (cytosol)

282. Protein glutamine amidohydrolase, EC 3.5.1.44
   H2O + Protein glutamine → NH3 + Protein glutamate  (cytosol)

283. rxn06285, EC 2.1.1.72
   S-Adenosyl-L-methionine + DNA adenine → S-Adenosyl-homocysteine + H+ + DNA 6-methylaminopurine  (cytosol)

284. S-Adenosyl-L-methionine:DNA-cytosine N-methyltransferase, EC 2.1.1.113
   S-Adenosyl-L-methionine + DNA cytosine → S-Adenosyl-homocysteine + H+ + DNA N4-methylcytosine  (cytosol)

285. tRNA-uridine uracilmutase, EC 5.4.99.12
   tRNA uridine → tRNA pseudouridine  (cytosol)

286. Plasmenylcholine 2-acylhydrolase, EC 3.1.1.4
   H2O + Plasmenylcholine → H+ + 1-Alkenylglycerophosphocholine + Alkanate  (cytosol)

287. 1-(1-Alkenyl)-sn-glycero-3-phosphocholine acylhydrolase, EC 3.1.1.5
   H2O + 1-Alkenylglycerophosphocholine → H+ + Glycerophosphocholine + Alkenate  (cytosol)

288. alpha-L-fucoside fucohydrolase, EC 3.2.1.51
   H2O + alpha-L-Fucoside → Alcohol + L-Fucose  (cytosol)

289. (3R)-3-Hydroxyacyl-CoA hydro-lyase, EC 4.2.1.17
   (R)-3-Hydroxyacyl-CoA ⇌ H2O + cis-2,3-Dehydroacyl-CoA  (cytosol)

290. ADP-D-ribosyl-[dinitrogen reductase] ADPribosylhydrolase, EC 3.2.2.24
   H2O + ADP-D-ribosyl-[dinitrogen reductase] ⇌ ADP-D-ribose + [Dinitrogen reductase]  (cytosol)

291. tRNA-guanine:queuine tRNA-ribosyltransferase, EC 2.4.2.29
   Base Q + tRNA guanine → H+ + Guanine + tRNA queuine  (cytosol)

292. Monoamide of a dicarboxylic acid amidohydrolase, EC 3.5.1.3
   H2O + Monoamide of a dicarboxylic acid → NH3 + Dicarboxylate  (cytosol)

293. (S)-2-haloacid halidohydrolase, EC 3.8.1.2, 3.8.1.10
   H2O + (S)-2-Haloacid ⇌ 2 H+ + Halide + (R)-2-Hydroxyacid  (cytosol)

294. Monocarboxylic acid amide amidohydrolase, EC 3.5.1.4
   H2O + Monocarboxylic acid amide → NH3 + Carboxylic acid  (cytosol)

295. UDPglucose:poly(glycerol-phosphate) alpha-D-glucosyltransferase, EC 2.4.1.52
   UDP-glucose + (Glycerophosphate)n ⇌ UDP + alpha-D-Glucosylpoly(glycerol phosphate)  (cytosol)

296. S-(2-Hydroxyacyl)glutathione hydrolase, EC 3.1.2.6
   H2O + S-(2-Hydroxyacyl)glutathione → GSH + 2-Hydroxy carboxylate  (cytosol)

297. Aminoacyl-tRNA aminoacylhydrolase, EC 3.1.1.29
   H2O + N-Substituted aminoacyl-tRNA → H+ + tRNA + N-Substituted amino acid  (cytosol)

298. 2'-Deoxyribonucleoside triphosphate:oxydized-thioredoxin, EC 1.17.4.2
   Ribonucleoside triphosphate + trdrd → H2O + 2'-Deoxyribonucleoside triphosphate + trdox  (cytosol)

299. Digalactosyl-diacylglycerol galactohydrolase, EC 3.2.1.22
   H2O + DGDG → Galactose + MGDG  (cytosol)

300. D-Galactosyl-N-acetyl-D-galactosaminyl-(N-acetylneuraminyl)-D-, EC 3.2.1.23
   H2O + GM1 → Galactose + GM2  (cytosol)

301. Cyanoglycoside glucohydrolase, EC 3.2.1.21
   H2O + Cyanoglycoside → D-Glucose + Cyanohydrin  (cytosol)

302. rxn06889, EC 1.1.1.1
   cis-3-Chloro-2-propene-1-ol → 2 H+ + cis-3-Chloroallyl aldehyde  (cytosol)

303. rubredoxin:superoxide oxidoreductase, EC 1.15.1.2
   2 H+ + O2- + Reduced rubredoxin ⇌ H2O2 + Oxidized rubredoxin  (cytosol)

304. rxn07056, EC 3.5.1.1, 3.5.1.2, 3.5.1.3, 3.5.1.4, 3.5.1.5, 3.5.1.6, 3.5.1.12, 3.5.1.19, 3.5.1.20, 3.5.1.29, 3.5.1.30, 3.5.1.35, 3.5.1.38, 3.5.1.42, 3.5.1.43, 3.5.1.44
   H2O + Amide → NH3 + Carboxylic acid  (cytosol)

305. rxn07059, EC 3.5.3.5, 3.5.3.6, 3.5.3.9, 3.5.3.12, 3.5.3.13
   NH3 + Amide → H2O + H+ + Amidines  (cytosol)

306. UDP-N-acetyl-D-glucosamine:beta-D-mannosyl-glycoprotein, EC 2.4.1.144
   UDP-N-acetylglucosamine + beta-D-Mannosyl-R ⇌ UDP + 4-(N-Acetyl-beta-D-glucosaminyl)-beta-D-mannosyl-R  (cytosol)

307. NADH:quinone oxidoreductase, EC 1.6.5.2
   NADH + H+ + Chinone → NAD + Quinol  (cytosol)

308. rxn07846, EC 4.6.1.-
   2 GTP ⇌ 2 PPi + cdiGMP  (cytosol)

309. cyclic bis(3->5')diguanylate 3-guanylylhydrolase, EC 3.1.4.52
   H2O + cdiGMP ⇌ 5'-Phosphoguanylyl(3'->5')guanosine  (cytosol)

310. 3-oxoacyl-[acyl-carrier-protein] reductase (n-C12:1), EC 1.1.1.100
   NADPH + H+ + 3-oxo-cis-dodec-5-enoyl-[acyl-carrier protein] → NADP + (R)-3-hydroxy-cis-dodec-5-enoyl-[acyl-carrier protein]  (cytosol)

311. 3-oxoacyl-[acyl-carrier-protein] reductase (n-C14:1), EC 1.1.1.100
   NADPH + H+ + 3-oxo-cis-myristol-7-eoyl-[acyl-carrier protein] → NADP + (R)-3-hydroxy-cis-myristol-7-eoyl-[acyl-carrier protein]  (cytosol)

312. 3-oxoacyl-[acyl-carrier-protein] reductase (n-C16:1), EC 1.1.1.100
   NADPH + H+ + 3-oxo-cis-palm-9-eoyl-[acyl-carrier protein] → NADP + (R)-3-hydroxy-cis-palm-9-eoyl-[acyl-carrier protein]  (cytosol)

313. 3-oxoacyl-[acyl-carrier-protein] reductase (n-C18:0), EC 1.1.1.100
   NADPH + H+ + 3-Oxooctadecanoyl-[acyl-carrier protein] → NADP + R-3-Hydroxyoctadecanoyl-acyl-carrierprotein-  (cytosol)

314. 3-oxoacyl-[acyl-carrier-protein] reductase (n-C18:1), EC 1.1.1.100
   NADPH + H+ + 3-oxo-cis-vacc-11-enoyl-[acyl-carrier protein] → NADP + (R)-3-hydroxy-cis-vacc-11-enoyl-[acyl-carrier protein]  (cytosol)

315. 3-oxoacyl-[acyl-carrier-protein] reductase (n-C4:0), EC 1.1.1.100
   NADPH + H+ + Acetoacetyl-ACP → NADP + (R)-3-Hydroxyacyl-[acyl-carrier protein]  (cytosol)

316. Arbutin 6-phosphate glucohydrolase, EC 3.2.1.86
   H2O + Arbutin-6P → D-glucose-6-phosphate + Quinol  (cytosol)

317. Biotin synthase, EC 2.8.1.6
   S-Adenosyl-L-methionine + S + Dethiobiotin → L-Methionine + H+ + BIOT + 5'-Deoxyadenosine  (cytosol)

318. diacylglycerol kinase (n-C12:0), EC 2.7.1.107
   ATP + 1,2-Diacyl-sn-glycerol didodecanoyl → ADP + 1,2-didodecanoyl-sn-glycerol 3-phosphate  (cytosol)

319. diacylglycerol kinase (n-C14:0), EC 2.7.1.107
   ATP + 1,2-Diacyl-sn-glycerol ditetradecanoyl → ADP + 1,2-ditetradecanoyl-sn-glycerol 3-phosphate  (cytosol)

320. diacylglycerol kinase (n-C14:1), EC 2.7.1.107
   ATP + 1,2-Diacyl-sn-glycerol ditetradec-7-enoyl → ADP + 1,2-ditetradec-7-enoyl-sn-glycerol 3-phosphate  (cytosol)

321. diacylglycerol kinase (n-C16:0), EC 2.7.1.107
   ATP + 1,2-Diacyl-sn-glycerol dihexadecanoyl → ADP + 1,2-dihexadecanoyl-sn-glycerol 3-phosphate  (cytosol)

322. diacylglycerol kinase (n-C16:1), EC 2.7.1.107
   ATP + 1,2-Diacyl-sn-glycerol dihexadec-9-enoyl → ADP + 1,2-dihexadec-9-enoyl-sn-glycerol 3-phosphate  (cytosol)

323. diacylglycerol kinase (n-C18:0), EC 2.7.1.107
   ATP + 1,2-Diacyl-sn-glycerol dioctadecanoyl → ADP + 1,2-dioctadecanoyl-sn-glycerol 3-phosphate  (cytosol)

324. diacylglycerol kinase (n-C18:1), EC 2.7.1.107
   ATP + 1,2-Diacyl-sn-glycerol dioctadec-11-enoyl → ADP + 1,2-dioctadec-11-enoyl-sn-glycerol 3-phosphate  (cytosol)

325. enoyl-[acyl-carrier-protein] reductase (NADH) (n-C12:1), EC 1.3.1.9
   NADH + H+ + trans-3-cis-5-dodecenoyl-[acyl-carrier protein] → NAD + cis-dodec-5-enoyl-[acyl-carrier protein]  (cytosol)

326. enoyl-[acyl-carrier-protein] reductase (NADPH) (n-C12:1), EC 1.3.1.10
   NADPH + H+ + trans-3-cis-5-dodecenoyl-[acyl-carrier protein] → NADP + cis-dodec-5-enoyl-[acyl-carrier protein]  (cytosol)